One subsystem of AGORA2 Lactobacillus reuteri mlc3, a genome-scale metabolic model of Lactobacillus reuteri mlc3, version 2.01: 3 reactions and 5 genes.
Reactions are grouped by the subsystem they have in other AGORA2 strains.

1. 4-Nitrophenyl phosphate phosphohydrolase, EC 3.1.3.1, 3.1.3.2, 3.1.3.41
   4-nitrophenyl phosphate(2-) + H2O → H+ + phosphate + 4-Hydroxynitrobenzene, p-Nitrophenol  (cytoplasm)
   Genes: WP_003665059.1 or WP_019251989.1 or ECM_RS0105215

2. Acylamide aminohydrolase, EC 3.5.1.4
   Benzamide + H2O → benzoate + Ammonium  (cytoplasm)
   Genes: ECM_RS0100265

3. Dihydrophloroglucinol hydrolase
   Dihydrophloroglucinol + H2O ⇌ 3-Hydroxy-5-oxohexanoate + H+  (cytoplasm)
   Genes: ECM_RS0105495

Subsystem: Aminobenzoate degradation